One subsystem of Model Exported from COBRA Toolbox (emilpaulitz/PCM), a genome-scale metabolic model of an organism or community that the file does not name: 796 reactions and 101 genes (part 3 of 10).

217. ATPase, EC 3.6.3.14
   Adenosine 5-diphosphate [chloroplast] + Orthophosphate [chloroplast] + 4 H+, proton [thylakoidLumen] -> H2O, water [chloroplast] + Adenosine 5-triphosphate [chloroplast] + 3 H+, proton [chloroplast]
   Genes: ATws_4_CG10190 and ATws_4_CG10460 and ATws_4_CG10660 and ATws_4_CG11280 and AtCg00130 and AtCg00140

218. ATPase (reversible), EC 3.6.3.14
   H2O, water [chloroplast] + Adenosine 5-triphosphate [chloroplast] + 3 H+, proton [chloroplast] -> Adenosine 5-diphosphate [chloroplast] + Orthophosphate [chloroplast] + 4 H+, proton [thylakoidLumen]
   Genes: ATws_4_CG10190 and ATws_4_CG10460 and ATws_4_CG10660 and ATws_4_CG11280 and AtCg00130 and AtCg00140

219. ATPase, EC 3.6.3.14
   Adenosine 5-diphosphate [chloroplast] + Orthophosphate [chloroplast] + 4 H+, proton [thylakoidLumen] -> H2O, water [chloroplast] + Adenosine 5-triphosphate [chloroplast] + 3 H+, proton [chloroplast]
   Genes: ATws_4_CG10130 and ATws_4_CG10540 and ATws_4_CG10650 and ATws_4_CG11270 and AtCg00130 and AtCg00140

220. ATPase (reversible), EC 3.6.3.14
   H2O, water [chloroplast] + Adenosine 5-triphosphate [chloroplast] + 3 H+, proton [chloroplast] -> Adenosine 5-diphosphate [chloroplast] + Orthophosphate [chloroplast] + 4 H+, proton [thylakoidLumen]
   Genes: ATws_4_CG10130 and ATws_4_CG10540 and ATws_4_CG10650 and ATws_4_CG11270 and AtCg00130 and AtCg00140

221. ATPase, EC 3.6.3.14
   Adenosine 5-diphosphate [chloroplast] + Orthophosphate [chloroplast] + 4 H+, proton [thylakoidLumen] -> H2O, water [chloroplast] + Adenosine 5-triphosphate [chloroplast] + 3 H+, proton [chloroplast]
   Genes: ATws_4_CG10120 and ATws_4_CG10540 and ATws_4_CG10650 and ATws_4_CG11280 and AtCg00130 and AtCg00140

222. ATPase (reversible), EC 3.6.3.14
   H2O, water [chloroplast] + Adenosine 5-triphosphate [chloroplast] + 3 H+, proton [chloroplast] -> Adenosine 5-diphosphate [chloroplast] + Orthophosphate [chloroplast] + 4 H+, proton [thylakoidLumen]
   Genes: ATws_4_CG10120 and ATws_4_CG10540 and ATws_4_CG10650 and ATws_4_CG11280 and AtCg00130 and AtCg00140

223. ATPase, EC 3.6.3.14
   Adenosine 5-diphosphate [chloroplast] + Orthophosphate [chloroplast] + 4 H+, proton [thylakoidLumen] -> H2O, water [chloroplast] + Adenosine 5-triphosphate [chloroplast] + 3 H+, proton [chloroplast]
   Genes: ATws_4_CG10130 and ATws_4_CG10470 and ATws_4_CG10650 and ATws_4_CG11270 and AtCg00130 and AtCg00140

224. ATPase (reversible), EC 3.6.3.14
   H2O, water [chloroplast] + Adenosine 5-triphosphate [chloroplast] + 3 H+, proton [chloroplast] -> Adenosine 5-diphosphate [chloroplast] + Orthophosphate [chloroplast] + 4 H+, proton [thylakoidLumen]
   Genes: ATws_4_CG10130 and ATws_4_CG10470 and ATws_4_CG10650 and ATws_4_CG11270 and AtCg00130 and AtCg00140

225. ATPase, EC 3.6.3.14
   Adenosine 5-diphosphate [chloroplast] + Orthophosphate [chloroplast] + 4 H+, proton [thylakoidLumen] -> H2O, water [chloroplast] + Adenosine 5-triphosphate [chloroplast] + 3 H+, proton [chloroplast]
   Genes: ATws_4_CG10130 and ATws_4_CG10460 and ATws_4_CG10660 and ATws_4_CG11270 and AtCg00130 and AtCg00140

226. ATPase (reversible), EC 3.6.3.14
   H2O, water [chloroplast] + Adenosine 5-triphosphate [chloroplast] + 3 H+, proton [chloroplast] -> Adenosine 5-diphosphate [chloroplast] + Orthophosphate [chloroplast] + 4 H+, proton [thylakoidLumen]
   Genes: ATws_4_CG10130 and ATws_4_CG10460 and ATws_4_CG10660 and ATws_4_CG11270 and AtCg00130 and AtCg00140

227. ATPase, EC 3.6.3.14
   Adenosine 5-diphosphate [chloroplast] + Orthophosphate [chloroplast] + 4 H+, proton [thylakoidLumen] -> H2O, water [chloroplast] + Adenosine 5-triphosphate [chloroplast] + 3 H+, proton [chloroplast]
   Genes: ATws_4_CG10120 and ATws_4_CG10470 and ATws_4_CG10650 and ATws_4_CG11280 and AtCg00130 and AtCg00140

228. ATPase (reversible), EC 3.6.3.14
   H2O, water [chloroplast] + Adenosine 5-triphosphate [chloroplast] + 3 H+, proton [chloroplast] -> Adenosine 5-diphosphate [chloroplast] + Orthophosphate [chloroplast] + 4 H+, proton [thylakoidLumen]
   Genes: ATws_4_CG10120 and ATws_4_CG10470 and ATws_4_CG10650 and ATws_4_CG11280 and AtCg00130 and AtCg00140

229. ATPase, EC 3.6.3.14
   Adenosine 5-diphosphate [chloroplast] + Orthophosphate [chloroplast] + 4 H+, proton [thylakoidLumen] -> H2O, water [chloroplast] + Adenosine 5-triphosphate [chloroplast] + 3 H+, proton [chloroplast]
   Genes: ATws_4_CG10120 and ATws_4_CG10460 and ATws_4_CG10660 and ATws_4_CG11280 and AtCg00130 and AtCg00140

230. ATPase (reversible), EC 3.6.3.14
   H2O, water [chloroplast] + Adenosine 5-triphosphate [chloroplast] + 3 H+, proton [chloroplast] -> Adenosine 5-diphosphate [chloroplast] + Orthophosphate [chloroplast] + 4 H+, proton [thylakoidLumen]
   Genes: ATws_4_CG10120 and ATws_4_CG10460 and ATws_4_CG10660 and ATws_4_CG11280 and AtCg00130 and AtCg00140

231. ATPase, EC 3.6.3.14
   Adenosine 5-diphosphate [chloroplast] + Orthophosphate [chloroplast] + 4 H+, proton [thylakoidLumen] -> H2O, water [chloroplast] + Adenosine 5-triphosphate [chloroplast] + 3 H+, proton [chloroplast]
   Genes: ATws_4_CG10460 and ATws_4_CG10660 and ATws_4_CG11270 and ATws_4_CG11280 and AtCg00130 and AtCg00140

232. ATPase (reversible), EC 3.6.3.14
   H2O, water [chloroplast] + Adenosine 5-triphosphate [chloroplast] + 3 H+, proton [chloroplast] -> Adenosine 5-diphosphate [chloroplast] + Orthophosphate [chloroplast] + 4 H+, proton [thylakoidLumen]
   Genes: ATws_4_CG10460 and ATws_4_CG10660 and ATws_4_CG11270 and ATws_4_CG11280 and AtCg00130 and AtCg00140

233. ATPase, EC 3.6.3.14
   Adenosine 5-diphosphate [chloroplast] + Orthophosphate [chloroplast] + 4 H+, proton [thylakoidLumen] -> H2O, water [chloroplast] + Adenosine 5-triphosphate [chloroplast] + 3 H+, proton [chloroplast]
   Genes: ATws_4_CG10050 and ATws_4_CG10540 and ATws_4_CG10650 and ATws_4_CG11270 and AtCg00130 and AtCg00140

234. ATPase (reversible), EC 3.6.3.14
   H2O, water [chloroplast] + Adenosine 5-triphosphate [chloroplast] + 3 H+, proton [chloroplast] -> Adenosine 5-diphosphate [chloroplast] + Orthophosphate [chloroplast] + 4 H+, proton [thylakoidLumen]
   Genes: ATws_4_CG10050 and ATws_4_CG10540 and ATws_4_CG10650 and ATws_4_CG11270 and AtCg00130 and AtCg00140

235. ATPase, EC 3.6.3.14
   Adenosine 5-diphosphate [chloroplast] + Orthophosphate [chloroplast] + 4 H+, proton [thylakoidLumen] -> H2O, water [chloroplast] + Adenosine 5-triphosphate [chloroplast] + 3 H+, proton [chloroplast]
   Genes: ATws_4_CG10040 and ATws_4_CG10540 and ATws_4_CG10650 and ATws_4_CG11280 and AtCg00130 and AtCg00140

236. ATPase (reversible), EC 3.6.3.14
   H2O, water [chloroplast] + Adenosine 5-triphosphate [chloroplast] + 3 H+, proton [chloroplast] -> Adenosine 5-diphosphate [chloroplast] + Orthophosphate [chloroplast] + 4 H+, proton [thylakoidLumen]
   Genes: ATws_4_CG10040 and ATws_4_CG10540 and ATws_4_CG10650 and ATws_4_CG11280 and AtCg00130 and AtCg00140

237. ATPase, EC 3.6.3.14
   Adenosine 5-diphosphate [chloroplast] + Orthophosphate [chloroplast] + 4 H+, proton [thylakoidLumen] -> H2O, water [chloroplast] + Adenosine 5-triphosphate [chloroplast] + 3 H+, proton [chloroplast]
   Genes: ATws_4_CG10200 and ATws_4_CG10360 and ATws_4_CG10650 and ATws_4_CG11270 and AtCg00130 and AtCg00140

238. ATPase (reversible), EC 3.6.3.14
   H2O, water [chloroplast] + Adenosine 5-triphosphate [chloroplast] + 3 H+, proton [chloroplast] -> Adenosine 5-diphosphate [chloroplast] + Orthophosphate [chloroplast] + 4 H+, proton [thylakoidLumen]
   Genes: ATws_4_CG10200 and ATws_4_CG10360 and ATws_4_CG10650 and ATws_4_CG11270 and AtCg00130 and AtCg00140

239. ATPase, EC 3.6.3.14
   Adenosine 5-diphosphate [chloroplast] + Orthophosphate [chloroplast] + 4 H+, proton [thylakoidLumen] -> H2O, water [chloroplast] + Adenosine 5-triphosphate [chloroplast] + 3 H+, proton [chloroplast]
   Genes: ATws_4_CG10200 and ATws_4_CG10350 and ATws_4_CG10660 and ATws_4_CG11270 and AtCg00130 and AtCg00140

240. ATPase (reversible), EC 3.6.3.14
   H2O, water [chloroplast] + Adenosine 5-triphosphate [chloroplast] + 3 H+, proton [chloroplast] -> Adenosine 5-diphosphate [chloroplast] + Orthophosphate [chloroplast] + 4 H+, proton [thylakoidLumen]
   Genes: ATws_4_CG10200 and ATws_4_CG10350 and ATws_4_CG10660 and ATws_4_CG11270 and AtCg00130 and AtCg00140

241. ATPase, EC 3.6.3.14
   Adenosine 5-diphosphate [chloroplast] + Orthophosphate [chloroplast] + 4 H+, proton [thylakoidLumen] -> H2O, water [chloroplast] + Adenosine 5-triphosphate [chloroplast] + 3 H+, proton [chloroplast]
   Genes: ATws_4_CG10190 and ATws_4_CG10360 and ATws_4_CG10650 and ATws_4_CG11280 and AtCg00130 and AtCg00140

242. ATPase (reversible), EC 3.6.3.14
   H2O, water [chloroplast] + Adenosine 5-triphosphate [chloroplast] + 3 H+, proton [chloroplast] -> Adenosine 5-diphosphate [chloroplast] + Orthophosphate [chloroplast] + 4 H+, proton [thylakoidLumen]
   Genes: ATws_4_CG10190 and ATws_4_CG10360 and ATws_4_CG10650 and ATws_4_CG11280 and AtCg00130 and AtCg00140

243. ATPase, EC 3.6.3.14
   Adenosine 5-diphosphate [chloroplast] + Orthophosphate [chloroplast] + 4 H+, proton [thylakoidLumen] -> H2O, water [chloroplast] + Adenosine 5-triphosphate [chloroplast] + 3 H+, proton [chloroplast]
   Genes: ATws_4_CG10190 and ATws_4_CG10350 and ATws_4_CG10660 and ATws_4_CG11280 and AtCg00130 and AtCg00140

244. ATPase (reversible), EC 3.6.3.14
   H2O, water [chloroplast] + Adenosine 5-triphosphate [chloroplast] + 3 H+, proton [chloroplast] -> Adenosine 5-diphosphate [chloroplast] + Orthophosphate [chloroplast] + 4 H+, proton [thylakoidLumen]
   Genes: ATws_4_CG10190 and ATws_4_CG10350 and ATws_4_CG10660 and ATws_4_CG11280 and AtCg00130 and AtCg00140

245. ATPase, EC 3.6.3.14
   Adenosine 5-diphosphate [chloroplast] + Orthophosphate [chloroplast] + 4 H+, proton [thylakoidLumen] -> H2O, water [chloroplast] + Adenosine 5-triphosphate [chloroplast] + 3 H+, proton [chloroplast]
   Genes: ATws_4_CG10200 and ATws_4_CG10460 and ATws_4_CG10540 and ATws_4_CG11270 and AtCg00130 and AtCg00140

246. ATPase (reversible), EC 3.6.3.14
   H2O, water [chloroplast] + Adenosine 5-triphosphate [chloroplast] + 3 H+, proton [chloroplast] -> Adenosine 5-diphosphate [chloroplast] + Orthophosphate [chloroplast] + 4 H+, proton [thylakoidLumen]
   Genes: ATws_4_CG10200 and ATws_4_CG10460 and ATws_4_CG10540 and ATws_4_CG11270 and AtCg00130 and AtCg00140

247. ATPase, EC 3.6.3.14
   Adenosine 5-diphosphate [chloroplast] + Orthophosphate [chloroplast] + 4 H+, proton [thylakoidLumen] -> H2O, water [chloroplast] + Adenosine 5-triphosphate [chloroplast] + 3 H+, proton [chloroplast]
   Genes: ATws_4_CG10190 and ATws_4_CG10460 and ATws_4_CG10540 and ATws_4_CG11280 and AtCg00130 and AtCg00140

248. ATPase (reversible), EC 3.6.3.14
   H2O, water [chloroplast] + Adenosine 5-triphosphate [chloroplast] + 3 H+, proton [chloroplast] -> Adenosine 5-diphosphate [chloroplast] + Orthophosphate [chloroplast] + 4 H+, proton [thylakoidLumen]
   Genes: ATws_4_CG10190 and ATws_4_CG10460 and ATws_4_CG10540 and ATws_4_CG11280 and AtCg00130 and AtCg00140

249. ATPase, EC 3.6.3.14
   Adenosine 5-diphosphate [chloroplast] + Orthophosphate [chloroplast] + 4 H+, proton [thylakoidLumen] -> H2O, water [chloroplast] + Adenosine 5-triphosphate [chloroplast] + 3 H+, proton [chloroplast]
   Genes: ATws_4_CG10050 and ATws_4_CG10470 and ATws_4_CG10650 and ATws_4_CG11270 and AtCg00130 and AtCg00140

250. ATPase (reversible), EC 3.6.3.14
   H2O, water [chloroplast] + Adenosine 5-triphosphate [chloroplast] + 3 H+, proton [chloroplast] -> Adenosine 5-diphosphate [chloroplast] + Orthophosphate [chloroplast] + 4 H+, proton [thylakoidLumen]
   Genes: ATws_4_CG10050 and ATws_4_CG10470 and ATws_4_CG10650 and ATws_4_CG11270 and AtCg00130 and AtCg00140

251. ATPase, EC 3.6.3.14
   Adenosine 5-diphosphate [chloroplast] + Orthophosphate [chloroplast] + 4 H+, proton [thylakoidLumen] -> H2O, water [chloroplast] + Adenosine 5-triphosphate [chloroplast] + 3 H+, proton [chloroplast]
   Genes: ATws_4_CG10050 and ATws_4_CG10460 and ATws_4_CG10660 and ATws_4_CG11270 and AtCg00130 and AtCg00140

252. ATPase (reversible), EC 3.6.3.14
   H2O, water [chloroplast] + Adenosine 5-triphosphate [chloroplast] + 3 H+, proton [chloroplast] -> Adenosine 5-diphosphate [chloroplast] + Orthophosphate [chloroplast] + 4 H+, proton [thylakoidLumen]
   Genes: ATws_4_CG10050 and ATws_4_CG10460 and ATws_4_CG10660 and ATws_4_CG11270 and AtCg00130 and AtCg00140

253. ATPase, EC 3.6.3.14
   Adenosine 5-diphosphate [chloroplast] + Orthophosphate [chloroplast] + 4 H+, proton [thylakoidLumen] -> H2O, water [chloroplast] + Adenosine 5-triphosphate [chloroplast] + 3 H+, proton [chloroplast]
   Genes: ATws_4_CG10360 and ATws_4_CG10650 and ATws_4_CG11270 and ATws_4_CG11280 and AtCg00130 and AtCg00140

254. ATPase (reversible), EC 3.6.3.14
   H2O, water [chloroplast] + Adenosine 5-triphosphate [chloroplast] + 3 H+, proton [chloroplast] -> Adenosine 5-diphosphate [chloroplast] + Orthophosphate [chloroplast] + 4 H+, proton [thylakoidLumen]
   Genes: ATws_4_CG10360 and ATws_4_CG10650 and ATws_4_CG11270 and ATws_4_CG11280 and AtCg00130 and AtCg00140

255. ATPase, EC 3.6.3.14
   Adenosine 5-diphosphate [chloroplast] + Orthophosphate [chloroplast] + 4 H+, proton [thylakoidLumen] -> H2O, water [chloroplast] + Adenosine 5-triphosphate [chloroplast] + 3 H+, proton [chloroplast]
   Genes: ATws_4_CG10040 and ATws_4_CG10470 and ATws_4_CG10650 and ATws_4_CG11280 and AtCg00130 and AtCg00140

256. ATPase (reversible), EC 3.6.3.14
   H2O, water [chloroplast] + Adenosine 5-triphosphate [chloroplast] + 3 H+, proton [chloroplast] -> Adenosine 5-diphosphate [chloroplast] + Orthophosphate [chloroplast] + 4 H+, proton [thylakoidLumen]
   Genes: ATws_4_CG10040 and ATws_4_CG10470 and ATws_4_CG10650 and ATws_4_CG11280 and AtCg00130 and AtCg00140

257. ATPase, EC 3.6.3.14
   Adenosine 5-diphosphate [chloroplast] + Orthophosphate [chloroplast] + 4 H+, proton [thylakoidLumen] -> H2O, water [chloroplast] + Adenosine 5-triphosphate [chloroplast] + 3 H+, proton [chloroplast]
   Genes: ATws_4_CG10040 and ATws_4_CG10460 and ATws_4_CG10660 and ATws_4_CG11280 and AtCg00130 and AtCg00140

258. ATPase (reversible), EC 3.6.3.14
   H2O, water [chloroplast] + Adenosine 5-triphosphate [chloroplast] + 3 H+, proton [chloroplast] -> Adenosine 5-diphosphate [chloroplast] + Orthophosphate [chloroplast] + 4 H+, proton [thylakoidLumen]
   Genes: ATws_4_CG10040 and ATws_4_CG10460 and ATws_4_CG10660 and ATws_4_CG11280 and AtCg00130 and AtCg00140

259. ATPase, EC 3.6.3.14
   Adenosine 5-diphosphate [chloroplast] + Orthophosphate [chloroplast] + 4 H+, proton [thylakoidLumen] -> H2O, water [chloroplast] + Adenosine 5-triphosphate [chloroplast] + 3 H+, proton [chloroplast]
   Genes: ATws_4_CG10130 and ATws_4_CG10360 and ATws_4_CG10650 and ATws_4_CG11270 and AtCg00130 and AtCg00140

260. ATPase (reversible), EC 3.6.3.14
   H2O, water [chloroplast] + Adenosine 5-triphosphate [chloroplast] + 3 H+, proton [chloroplast] -> Adenosine 5-diphosphate [chloroplast] + Orthophosphate [chloroplast] + 4 H+, proton [thylakoidLumen]
   Genes: ATws_4_CG10130 and ATws_4_CG10360 and ATws_4_CG10650 and ATws_4_CG11270 and AtCg00130 and AtCg00140

261. ATPase, EC 3.6.3.14
   Adenosine 5-diphosphate [chloroplast] + Orthophosphate [chloroplast] + 4 H+, proton [thylakoidLumen] -> H2O, water [chloroplast] + Adenosine 5-triphosphate [chloroplast] + 3 H+, proton [chloroplast]
   Genes: ATws_4_CG10130 and ATws_4_CG10350 and ATws_4_CG10660 and ATws_4_CG11270 and AtCg00130 and AtCg00140

262. ATPase (reversible), EC 3.6.3.14
   H2O, water [chloroplast] + Adenosine 5-triphosphate [chloroplast] + 3 H+, proton [chloroplast] -> Adenosine 5-diphosphate [chloroplast] + Orthophosphate [chloroplast] + 4 H+, proton [thylakoidLumen]
   Genes: ATws_4_CG10130 and ATws_4_CG10350 and ATws_4_CG10660 and ATws_4_CG11270 and AtCg00130 and AtCg00140

263. ATPase, EC 3.6.3.14
   Adenosine 5-diphosphate [chloroplast] + Orthophosphate [chloroplast] + 4 H+, proton [thylakoidLumen] -> H2O, water [chloroplast] + Adenosine 5-triphosphate [chloroplast] + 3 H+, proton [chloroplast]
   Genes: ATws_4_CG10120 and ATws_4_CG10360 and ATws_4_CG10650 and ATws_4_CG11280 and AtCg00130 and AtCg00140

264. ATPase (reversible), EC 3.6.3.14
   H2O, water [chloroplast] + Adenosine 5-triphosphate [chloroplast] + 3 H+, proton [chloroplast] -> Adenosine 5-diphosphate [chloroplast] + Orthophosphate [chloroplast] + 4 H+, proton [thylakoidLumen]
   Genes: ATws_4_CG10120 and ATws_4_CG10360 and ATws_4_CG10650 and ATws_4_CG11280 and AtCg00130 and AtCg00140

265. ATPase, EC 3.6.3.14
   Adenosine 5-diphosphate [chloroplast] + Orthophosphate [chloroplast] + 4 H+, proton [thylakoidLumen] -> H2O, water [chloroplast] + Adenosine 5-triphosphate [chloroplast] + 3 H+, proton [chloroplast]
   Genes: ATws_4_CG10120 and ATws_4_CG10350 and ATws_4_CG10660 and ATws_4_CG11280 and AtCg00130 and AtCg00140

266. ATPase (reversible), EC 3.6.3.14
   H2O, water [chloroplast] + Adenosine 5-triphosphate [chloroplast] + 3 H+, proton [chloroplast] -> Adenosine 5-diphosphate [chloroplast] + Orthophosphate [chloroplast] + 4 H+, proton [thylakoidLumen]
   Genes: ATws_4_CG10120 and ATws_4_CG10350 and ATws_4_CG10660 and ATws_4_CG11280 and AtCg00130 and AtCg00140

267. ATPase, EC 3.6.3.14
   Adenosine 5-diphosphate [chloroplast] + Orthophosphate [chloroplast] + 4 H+, proton [thylakoidLumen] -> H2O, water [chloroplast] + Adenosine 5-triphosphate [chloroplast] + 3 H+, proton [chloroplast]
   Genes: ATws_4_CG10200 and ATws_4_CG10460 and ATws_4_CG10470 and ATws_4_CG11270 and AtCg00130 and AtCg00140

268. ATPase (reversible), EC 3.6.3.14
   H2O, water [chloroplast] + Adenosine 5-triphosphate [chloroplast] + 3 H+, proton [chloroplast] -> Adenosine 5-diphosphate [chloroplast] + Orthophosphate [chloroplast] + 4 H+, proton [thylakoidLumen]
   Genes: ATws_4_CG10200 and ATws_4_CG10460 and ATws_4_CG10470 and ATws_4_CG11270 and AtCg00130 and AtCg00140

269. ATPase, EC 3.6.3.14
   Adenosine 5-diphosphate [chloroplast] + Orthophosphate [chloroplast] + 4 H+, proton [thylakoidLumen] -> H2O, water [chloroplast] + Adenosine 5-triphosphate [chloroplast] + 3 H+, proton [chloroplast]
   Genes: ATws_4_CG10190 and ATws_4_CG10460 and ATws_4_CG10470 and ATws_4_CG11280 and AtCg00130 and AtCg00140

270. ATPase (reversible), EC 3.6.3.14
   H2O, water [chloroplast] + Adenosine 5-triphosphate [chloroplast] + 3 H+, proton [chloroplast] -> Adenosine 5-diphosphate [chloroplast] + Orthophosphate [chloroplast] + 4 H+, proton [thylakoidLumen]
   Genes: ATws_4_CG10190 and ATws_4_CG10460 and ATws_4_CG10470 and ATws_4_CG11280 and AtCg00130 and AtCg00140

271. ATPase, EC 3.6.3.14
   Adenosine 5-diphosphate [chloroplast] + Orthophosphate [chloroplast] + 4 H+, proton [thylakoidLumen] -> H2O, water [chloroplast] + Adenosine 5-triphosphate [chloroplast] + 3 H+, proton [chloroplast]
   Genes: ATws_4_CG10130 and ATws_4_CG10460 and ATws_4_CG10540 and ATws_4_CG11270 and AtCg00130 and AtCg00140

272. ATPase (reversible), EC 3.6.3.14
   H2O, water [chloroplast] + Adenosine 5-triphosphate [chloroplast] + 3 H+, proton [chloroplast] -> Adenosine 5-diphosphate [chloroplast] + Orthophosphate [chloroplast] + 4 H+, proton [thylakoidLumen]
   Genes: ATws_4_CG10130 and ATws_4_CG10460 and ATws_4_CG10540 and ATws_4_CG11270 and AtCg00130 and AtCg00140

273. ATPase, EC 3.6.3.14
   Adenosine 5-diphosphate [chloroplast] + Orthophosphate [chloroplast] + 4 H+, proton [thylakoidLumen] -> H2O, water [chloroplast] + Adenosine 5-triphosphate [chloroplast] + 3 H+, proton [chloroplast]
   Genes: ATws_4_CG10120 and ATws_4_CG10460 and ATws_4_CG10540 and ATws_4_CG11280 and AtCg00130 and AtCg00140

274. ATPase (reversible), EC 3.6.3.14
   H2O, water [chloroplast] + Adenosine 5-triphosphate [chloroplast] + 3 H+, proton [chloroplast] -> Adenosine 5-diphosphate [chloroplast] + Orthophosphate [chloroplast] + 4 H+, proton [thylakoidLumen]
   Genes: ATws_4_CG10120 and ATws_4_CG10460 and ATws_4_CG10540 and ATws_4_CG11280 and AtCg00130 and AtCg00140

275. ATPase, EC 3.6.3.14
   Adenosine 5-diphosphate [chloroplast] + Orthophosphate [chloroplast] + 4 H+, proton [thylakoidLumen] -> H2O, water [chloroplast] + Adenosine 5-triphosphate [chloroplast] + 3 H+, proton [chloroplast]
   Genes: ATws_4_CG10350 and ATws_4_CG10660 and ATws_4_CG11270 and ATws_4_CG11280 and AtCg00130 and AtCg00140

276. ATPase (reversible), EC 3.6.3.14
   H2O, water [chloroplast] + Adenosine 5-triphosphate [chloroplast] + 3 H+, proton [chloroplast] -> Adenosine 5-diphosphate [chloroplast] + Orthophosphate [chloroplast] + 4 H+, proton [thylakoidLumen]
   Genes: ATws_4_CG10350 and ATws_4_CG10660 and ATws_4_CG11270 and ATws_4_CG11280 and AtCg00130 and AtCg00140

277. ATPase, EC 3.6.3.14
   Adenosine 5-diphosphate [chloroplast] + Orthophosphate [chloroplast] + 4 H+, proton [thylakoidLumen] -> H2O, water [chloroplast] + Adenosine 5-triphosphate [chloroplast] + 3 H+, proton [chloroplast]
   Genes: ATws_4_CG10200 and ATws_4_CG10350 and ATws_4_CG10540 and ATws_4_CG11270 and AtCg00130 and AtCg00140

278. ATPase (reversible), EC 3.6.3.14
   H2O, water [chloroplast] + Adenosine 5-triphosphate [chloroplast] + 3 H+, proton [chloroplast] -> Adenosine 5-diphosphate [chloroplast] + Orthophosphate [chloroplast] + 4 H+, proton [thylakoidLumen]
   Genes: ATws_4_CG10200 and ATws_4_CG10350 and ATws_4_CG10540 and ATws_4_CG11270 and AtCg00130 and AtCg00140

279. ATPase, EC 3.6.3.14
   Adenosine 5-diphosphate [chloroplast] + Orthophosphate [chloroplast] + 4 H+, proton [thylakoidLumen] -> H2O, water [chloroplast] + Adenosine 5-triphosphate [chloroplast] + 3 H+, proton [chloroplast]
   Genes: ATws_4_CG10190 and ATws_4_CG10350 and ATws_4_CG10540 and ATws_4_CG11280 and AtCg00130 and AtCg00140

280. ATPase (reversible), EC 3.6.3.14
   H2O, water [chloroplast] + Adenosine 5-triphosphate [chloroplast] + 3 H+, proton [chloroplast] -> Adenosine 5-diphosphate [chloroplast] + Orthophosphate [chloroplast] + 4 H+, proton [thylakoidLumen]
   Genes: ATws_4_CG10190 and ATws_4_CG10350 and ATws_4_CG10540 and ATws_4_CG11280 and AtCg00130 and AtCg00140

281. ATPase, EC 3.6.3.14
   Adenosine 5-diphosphate [chloroplast] + Orthophosphate [chloroplast] + 4 H+, proton [thylakoidLumen] -> H2O, water [chloroplast] + Adenosine 5-triphosphate [chloroplast] + 3 H+, proton [chloroplast]
   Genes: ATws_4_CG10130 and ATws_4_CG10460 and ATws_4_CG10470 and ATws_4_CG11270 and AtCg00130 and AtCg00140

282. ATPase (reversible), EC 3.6.3.14
   H2O, water [chloroplast] + Adenosine 5-triphosphate [chloroplast] + 3 H+, proton [chloroplast] -> Adenosine 5-diphosphate [chloroplast] + Orthophosphate [chloroplast] + 4 H+, proton [thylakoidLumen]
   Genes: ATws_4_CG10130 and ATws_4_CG10460 and ATws_4_CG10470 and ATws_4_CG11270 and AtCg00130 and AtCg00140

283. ATPase, EC 3.6.3.14
   Adenosine 5-diphosphate [chloroplast] + Orthophosphate [chloroplast] + 4 H+, proton [thylakoidLumen] -> H2O, water [chloroplast] + Adenosine 5-triphosphate [chloroplast] + 3 H+, proton [chloroplast]
   Genes: ATws_4_CG10120 and ATws_4_CG10460 and ATws_4_CG10470 and ATws_4_CG11280 and AtCg00130 and AtCg00140

284. ATPase (reversible), EC 3.6.3.14
   H2O, water [chloroplast] + Adenosine 5-triphosphate [chloroplast] + 3 H+, proton [chloroplast] -> Adenosine 5-diphosphate [chloroplast] + Orthophosphate [chloroplast] + 4 H+, proton [thylakoidLumen]
   Genes: ATws_4_CG10120 and ATws_4_CG10460 and ATws_4_CG10470 and ATws_4_CG11280 and AtCg00130 and AtCg00140

285. ATPase, EC 3.6.3.14
   Adenosine 5-diphosphate [chloroplast] + Orthophosphate [chloroplast] + 4 H+, proton [thylakoidLumen] -> H2O, water [chloroplast] + Adenosine 5-triphosphate [chloroplast] + 3 H+, proton [chloroplast]
   Genes: ATws_4_CG10050 and ATws_4_CG10360 and ATws_4_CG10650 and ATws_4_CG11270 and AtCg00130 and AtCg00140

286. ATPase (reversible), EC 3.6.3.14
   H2O, water [chloroplast] + Adenosine 5-triphosphate [chloroplast] + 3 H+, proton [chloroplast] -> Adenosine 5-diphosphate [chloroplast] + Orthophosphate [chloroplast] + 4 H+, proton [thylakoidLumen]
   Genes: ATws_4_CG10050 and ATws_4_CG10360 and ATws_4_CG10650 and ATws_4_CG11270 and AtCg00130 and AtCg00140

287. ATPase, EC 3.6.3.14
   Adenosine 5-diphosphate [chloroplast] + Orthophosphate [chloroplast] + 4 H+, proton [thylakoidLumen] -> H2O, water [chloroplast] + Adenosine 5-triphosphate [chloroplast] + 3 H+, proton [chloroplast]
   Genes: ATws_4_CG10050 and ATws_4_CG10350 and ATws_4_CG10660 and ATws_4_CG11270 and AtCg00130 and AtCg00140

288. ATPase (reversible), EC 3.6.3.14
   H2O, water [chloroplast] + Adenosine 5-triphosphate [chloroplast] + 3 H+, proton [chloroplast] -> Adenosine 5-diphosphate [chloroplast] + Orthophosphate [chloroplast] + 4 H+, proton [thylakoidLumen]
   Genes: ATws_4_CG10050 and ATws_4_CG10350 and ATws_4_CG10660 and ATws_4_CG11270 and AtCg00130 and AtCg00140

289. ATPase, EC 3.6.3.14
   Adenosine 5-diphosphate [chloroplast] + Orthophosphate [chloroplast] + 4 H+, proton [thylakoidLumen] -> H2O, water [chloroplast] + Adenosine 5-triphosphate [chloroplast] + 3 H+, proton [chloroplast]
   Genes: ATws_4_CG10040 and ATws_4_CG10360 and ATws_4_CG10650 and ATws_4_CG11280 and AtCg00130 and AtCg00140

290. ATPase (reversible), EC 3.6.3.14
   H2O, water [chloroplast] + Adenosine 5-triphosphate [chloroplast] + 3 H+, proton [chloroplast] -> Adenosine 5-diphosphate [chloroplast] + Orthophosphate [chloroplast] + 4 H+, proton [thylakoidLumen]
   Genes: ATws_4_CG10040 and ATws_4_CG10360 and ATws_4_CG10650 and ATws_4_CG11280 and AtCg00130 and AtCg00140

291. ATPase, EC 3.6.3.14
   Adenosine 5-diphosphate [chloroplast] + Orthophosphate [chloroplast] + 4 H+, proton [thylakoidLumen] -> H2O, water [chloroplast] + Adenosine 5-triphosphate [chloroplast] + 3 H+, proton [chloroplast]
   Genes: ATws_4_CG10040 and ATws_4_CG10350 and ATws_4_CG10660 and ATws_4_CG11280 and AtCg00130 and AtCg00140

292. ATPase (reversible), EC 3.6.3.14
   H2O, water [chloroplast] + Adenosine 5-triphosphate [chloroplast] + 3 H+, proton [chloroplast] -> Adenosine 5-diphosphate [chloroplast] + Orthophosphate [chloroplast] + 4 H+, proton [thylakoidLumen]
   Genes: ATws_4_CG10040 and ATws_4_CG10350 and ATws_4_CG10660 and ATws_4_CG11280 and AtCg00130 and AtCg00140

293. ATPase, EC 3.6.3.14
   Adenosine 5-diphosphate [chloroplast] + Orthophosphate [chloroplast] + 4 H+, proton [thylakoidLumen] -> H2O, water [chloroplast] + Adenosine 5-triphosphate [chloroplast] + 3 H+, proton [chloroplast]
   Genes: ATws_4_CG10050 and ATws_4_CG10460 and ATws_4_CG10540 and ATws_4_CG11270 and AtCg00130 and AtCg00140

294. ATPase (reversible), EC 3.6.3.14
   H2O, water [chloroplast] + Adenosine 5-triphosphate [chloroplast] + 3 H+, proton [chloroplast] -> Adenosine 5-diphosphate [chloroplast] + Orthophosphate [chloroplast] + 4 H+, proton [thylakoidLumen]
   Genes: ATws_4_CG10050 and ATws_4_CG10460 and ATws_4_CG10540 and ATws_4_CG11270 and AtCg00130 and AtCg00140

295. ATPase, EC 3.6.3.14
   Adenosine 5-diphosphate [chloroplast] + Orthophosphate [chloroplast] + 4 H+, proton [thylakoidLumen] -> H2O, water [chloroplast] + Adenosine 5-triphosphate [chloroplast] + 3 H+, proton [chloroplast]
   Genes: ATws_4_CG10040 and ATws_4_CG10460 and ATws_4_CG10540 and ATws_4_CG11280 and AtCg00130 and AtCg00140

296. ATPase (reversible), EC 3.6.3.14
   H2O, water [chloroplast] + Adenosine 5-triphosphate [chloroplast] + 3 H+, proton [chloroplast] -> Adenosine 5-diphosphate [chloroplast] + Orthophosphate [chloroplast] + 4 H+, proton [thylakoidLumen]
   Genes: ATws_4_CG10040 and ATws_4_CG10460 and ATws_4_CG10540 and ATws_4_CG11280 and AtCg00130 and AtCg00140

297. ATPase, EC 3.6.3.14
   Adenosine 5-diphosphate [chloroplast] + Orthophosphate [chloroplast] + 4 H+, proton [thylakoidLumen] -> H2O, water [chloroplast] + Adenosine 5-triphosphate [chloroplast] + 3 H+, proton [chloroplast]
   Genes: ATws_4_CG10460 and ATws_4_CG10540 and ATws_4_CG11270 and ATws_4_CG11280 and AtCg00130 and AtCg00140

298. ATPase (reversible), EC 3.6.3.14
   H2O, water [chloroplast] + Adenosine 5-triphosphate [chloroplast] + 3 H+, proton [chloroplast] -> Adenosine 5-diphosphate [chloroplast] + Orthophosphate [chloroplast] + 4 H+, proton [thylakoidLumen]
   Genes: ATws_4_CG10460 and ATws_4_CG10540 and ATws_4_CG11270 and ATws_4_CG11280 and AtCg00130 and AtCg00140

299. ATPase, EC 3.6.3.14
   Adenosine 5-diphosphate [chloroplast] + Orthophosphate [chloroplast] + 4 H+, proton [thylakoidLumen] -> H2O, water [chloroplast] + Adenosine 5-triphosphate [chloroplast] + 3 H+, proton [chloroplast]
   Genes: ATws_4_CG10200 and ATws_4_CG10360 and ATws_4_CG10460 and ATws_4_CG11270 and AtCg00130 and AtCg00140

300. ATPase (reversible), EC 3.6.3.14
   H2O, water [chloroplast] + Adenosine 5-triphosphate [chloroplast] + 3 H+, proton [chloroplast] -> Adenosine 5-diphosphate [chloroplast] + Orthophosphate [chloroplast] + 4 H+, proton [thylakoidLumen]
   Genes: ATws_4_CG10200 and ATws_4_CG10360 and ATws_4_CG10460 and ATws_4_CG11270 and AtCg00130 and AtCg00140

301. ATPase, EC 3.6.3.14
   Adenosine 5-diphosphate [chloroplast] + Orthophosphate [chloroplast] + 4 H+, proton [thylakoidLumen] -> H2O, water [chloroplast] + Adenosine 5-triphosphate [chloroplast] + 3 H+, proton [chloroplast]
   Genes: ATws_4_CG10200 and ATws_4_CG10350 and ATws_4_CG10470 and ATws_4_CG11270 and AtCg00130 and AtCg00140

302. ATPase (reversible), EC 3.6.3.14
   H2O, water [chloroplast] + Adenosine 5-triphosphate [chloroplast] + 3 H+, proton [chloroplast] -> Adenosine 5-diphosphate [chloroplast] + Orthophosphate [chloroplast] + 4 H+, proton [thylakoidLumen]
   Genes: ATws_4_CG10200 and ATws_4_CG10350 and ATws_4_CG10470 and ATws_4_CG11270 and AtCg00130 and AtCg00140

303. ATPase, EC 3.6.3.14
   Adenosine 5-diphosphate [chloroplast] + Orthophosphate [chloroplast] + 4 H+, proton [thylakoidLumen] -> H2O, water [chloroplast] + Adenosine 5-triphosphate [chloroplast] + 3 H+, proton [chloroplast]
   Genes: ATws_4_CG10190 and ATws_4_CG10360 and ATws_4_CG10460 and ATws_4_CG11280 and AtCg00130 and AtCg00140

304. ATPase (reversible), EC 3.6.3.14
   H2O, water [chloroplast] + Adenosine 5-triphosphate [chloroplast] + 3 H+, proton [chloroplast] -> Adenosine 5-diphosphate [chloroplast] + Orthophosphate [chloroplast] + 4 H+, proton [thylakoidLumen]
   Genes: ATws_4_CG10190 and ATws_4_CG10360 and ATws_4_CG10460 and ATws_4_CG11280 and AtCg00130 and AtCg00140

305. ATPase, EC 3.6.3.14
   Adenosine 5-diphosphate [chloroplast] + Orthophosphate [chloroplast] + 4 H+, proton [thylakoidLumen] -> H2O, water [chloroplast] + Adenosine 5-triphosphate [chloroplast] + 3 H+, proton [chloroplast]
   Genes: ATws_4_CG10190 and ATws_4_CG10350 and ATws_4_CG10470 and ATws_4_CG11280 and AtCg00130 and AtCg00140

306. ATPase (reversible), EC 3.6.3.14
   H2O, water [chloroplast] + Adenosine 5-triphosphate [chloroplast] + 3 H+, proton [chloroplast] -> Adenosine 5-diphosphate [chloroplast] + Orthophosphate [chloroplast] + 4 H+, proton [thylakoidLumen]
   Genes: ATws_4_CG10190 and ATws_4_CG10350 and ATws_4_CG10470 and ATws_4_CG11280 and AtCg00130 and AtCg00140

307. ATPase, EC 3.6.3.14
   Adenosine 5-diphosphate [chloroplast] + Orthophosphate [chloroplast] + 4 H+, proton [thylakoidLumen] -> H2O, water [chloroplast] + Adenosine 5-triphosphate [chloroplast] + 3 H+, proton [chloroplast]
   Genes: ATws_4_CG10130 and ATws_4_CG10350 and ATws_4_CG10540 and ATws_4_CG11270 and AtCg00130 and AtCg00140

308. ATPase (reversible), EC 3.6.3.14
   H2O, water [chloroplast] + Adenosine 5-triphosphate [chloroplast] + 3 H+, proton [chloroplast] -> Adenosine 5-diphosphate [chloroplast] + Orthophosphate [chloroplast] + 4 H+, proton [thylakoidLumen]
   Genes: ATws_4_CG10130 and ATws_4_CG10350 and ATws_4_CG10540 and ATws_4_CG11270 and AtCg00130 and AtCg00140

309. ATPase, EC 3.6.3.14
   Adenosine 5-diphosphate [chloroplast] + Orthophosphate [chloroplast] + 4 H+, proton [thylakoidLumen] -> H2O, water [chloroplast] + Adenosine 5-triphosphate [chloroplast] + 3 H+, proton [chloroplast]
   Genes: ATws_4_CG10120 and ATws_4_CG10350 and ATws_4_CG10540 and ATws_4_CG11280 and AtCg00130 and AtCg00140

310. ATPase (reversible), EC 3.6.3.14
   H2O, water [chloroplast] + Adenosine 5-triphosphate [chloroplast] + 3 H+, proton [chloroplast] -> Adenosine 5-diphosphate [chloroplast] + Orthophosphate [chloroplast] + 4 H+, proton [thylakoidLumen]
   Genes: ATws_4_CG10120 and ATws_4_CG10350 and ATws_4_CG10540 and ATws_4_CG11280 and AtCg00130 and AtCg00140

311. ATPase, EC 3.6.3.14
   Adenosine 5-diphosphate [chloroplast] + Orthophosphate [chloroplast] + 4 H+, proton [thylakoidLumen] -> H2O, water [chloroplast] + Adenosine 5-triphosphate [chloroplast] + 3 H+, proton [chloroplast]
   Genes: ATws_4_CG10050 and ATws_4_CG10460 and ATws_4_CG10470 and ATws_4_CG11270 and AtCg00130 and AtCg00140

312. ATPase (reversible), EC 3.6.3.14
   H2O, water [chloroplast] + Adenosine 5-triphosphate [chloroplast] + 3 H+, proton [chloroplast] -> Adenosine 5-diphosphate [chloroplast] + Orthophosphate [chloroplast] + 4 H+, proton [thylakoidLumen]
   Genes: ATws_4_CG10050 and ATws_4_CG10460 and ATws_4_CG10470 and ATws_4_CG11270 and AtCg00130 and AtCg00140

313. ATPase, EC 3.6.3.14
   Adenosine 5-diphosphate [chloroplast] + Orthophosphate [chloroplast] + 4 H+, proton [thylakoidLumen] -> H2O, water [chloroplast] + Adenosine 5-triphosphate [chloroplast] + 3 H+, proton [chloroplast]
   Genes: ATws_4_CG10040 and ATws_4_CG10460 and ATws_4_CG10470 and ATws_4_CG11280 and AtCg00130 and AtCg00140

314. ATPase (reversible), EC 3.6.3.14
   H2O, water [chloroplast] + Adenosine 5-triphosphate [chloroplast] + 3 H+, proton [chloroplast] -> Adenosine 5-diphosphate [chloroplast] + Orthophosphate [chloroplast] + 4 H+, proton [thylakoidLumen]
   Genes: ATws_4_CG10040 and ATws_4_CG10460 and ATws_4_CG10470 and ATws_4_CG11280 and AtCg00130 and AtCg00140

315. ATPase, EC 3.6.3.14
   Adenosine 5-diphosphate [chloroplast] + Orthophosphate [chloroplast] + 4 H+, proton [thylakoidLumen] -> H2O, water [chloroplast] + Adenosine 5-triphosphate [chloroplast] + 3 H+, proton [chloroplast]
   Genes: ATws_4_CG10130 and ATws_4_CG10360 and ATws_4_CG10460 and ATws_4_CG11270 and AtCg00130 and AtCg00140

316. ATPase (reversible), EC 3.6.3.14
   H2O, water [chloroplast] + Adenosine 5-triphosphate [chloroplast] + 3 H+, proton [chloroplast] -> Adenosine 5-diphosphate [chloroplast] + Orthophosphate [chloroplast] + 4 H+, proton [thylakoidLumen]
   Genes: ATws_4_CG10130 and ATws_4_CG10360 and ATws_4_CG10460 and ATws_4_CG11270 and AtCg00130 and AtCg00140

317. ATPase, EC 3.6.3.14
   Adenosine 5-diphosphate [chloroplast] + Orthophosphate [chloroplast] + 4 H+, proton [thylakoidLumen] -> H2O, water [chloroplast] + Adenosine 5-triphosphate [chloroplast] + 3 H+, proton [chloroplast]
   Genes: ATws_4_CG10130 and ATws_4_CG10350 and ATws_4_CG10470 and ATws_4_CG11270 and AtCg00130 and AtCg00140

318. ATPase (reversible), EC 3.6.3.14
   H2O, water [chloroplast] + Adenosine 5-triphosphate [chloroplast] + 3 H+, proton [chloroplast] -> Adenosine 5-diphosphate [chloroplast] + Orthophosphate [chloroplast] + 4 H+, proton [thylakoidLumen]
   Genes: ATws_4_CG10130 and ATws_4_CG10350 and ATws_4_CG10470 and ATws_4_CG11270 and AtCg00130 and AtCg00140

319. ATPase, EC 3.6.3.14
   Adenosine 5-diphosphate [chloroplast] + Orthophosphate [chloroplast] + 4 H+, proton [thylakoidLumen] -> H2O, water [chloroplast] + Adenosine 5-triphosphate [chloroplast] + 3 H+, proton [chloroplast]
   Genes: ATws_4_CG10460 and ATws_4_CG10470 and ATws_4_CG11270 and ATws_4_CG11280 and AtCg00130 and AtCg00140

320. ATPase (reversible), EC 3.6.3.14
   H2O, water [chloroplast] + Adenosine 5-triphosphate [chloroplast] + 3 H+, proton [chloroplast] -> Adenosine 5-diphosphate [chloroplast] + Orthophosphate [chloroplast] + 4 H+, proton [thylakoidLumen]
   Genes: ATws_4_CG10460 and ATws_4_CG10470 and ATws_4_CG11270 and ATws_4_CG11280 and AtCg00130 and AtCg00140

321. ATPase, EC 3.6.3.14
   Adenosine 5-diphosphate [chloroplast] + Orthophosphate [chloroplast] + 4 H+, proton [thylakoidLumen] -> H2O, water [chloroplast] + Adenosine 5-triphosphate [chloroplast] + 3 H+, proton [chloroplast]
   Genes: ATws_4_CG10120 and ATws_4_CG10360 and ATws_4_CG10460 and ATws_4_CG11280 and AtCg00130 and AtCg00140

322. ATPase (reversible), EC 3.6.3.14
   H2O, water [chloroplast] + Adenosine 5-triphosphate [chloroplast] + 3 H+, proton [chloroplast] -> Adenosine 5-diphosphate [chloroplast] + Orthophosphate [chloroplast] + 4 H+, proton [thylakoidLumen]
   Genes: ATws_4_CG10120 and ATws_4_CG10360 and ATws_4_CG10460 and ATws_4_CG11280 and AtCg00130 and AtCg00140

323. ATPase, EC 3.6.3.14
   Adenosine 5-diphosphate [chloroplast] + Orthophosphate [chloroplast] + 4 H+, proton [thylakoidLumen] -> H2O, water [chloroplast] + Adenosine 5-triphosphate [chloroplast] + 3 H+, proton [chloroplast]
   Genes: ATws_4_CG10120 and ATws_4_CG10350 and ATws_4_CG10470 and ATws_4_CG11280 and AtCg00130 and AtCg00140

324. ATPase (reversible), EC 3.6.3.14
   H2O, water [chloroplast] + Adenosine 5-triphosphate [chloroplast] + 3 H+, proton [chloroplast] -> Adenosine 5-diphosphate [chloroplast] + Orthophosphate [chloroplast] + 4 H+, proton [thylakoidLumen]
   Genes: ATws_4_CG10120 and ATws_4_CG10350 and ATws_4_CG10470 and ATws_4_CG11280 and AtCg00130 and AtCg00140

Subsystem: Lightreactions